Cardiolipin Biosynthesis CL(14:0/18:2(9Z,12Z)/22:5(7Z,10Z,13Z,16Z,19Z)/20:2(11Z,14Z)) (SMP0275660, PW277456)

Organism: Mus musculus
Category: Metabolite Pathway / Metabolic
Propagated by homology from PW202955

Summary
Cardiolipin (CL) is an important component of the inner mitochondrial membrane where it constitutes about 20% of the total lipid composition. It is essential for the optimal function of numerous enzymes that are involved in mitochondrial energy metabolism (Wikipedia). Cardiolipin biosynthesis occurs mainly in the mitochondria, but there also exists an alternative synthesis route for CDP-diacylglycerol that takes place in the endoplasmic reticulum. This second route may supplement this pathway. All membrane-localized enzymes are coloured dark green in the image. First, dihydroxyacetone phosphate (or glycerone phosphate) from glycolysis is used by the cytosolic enzyme glycerol-3-phosphate dehydrogenase [NAD(+)] to synthesize sn-glycerol 3-phosphate. Second, the mitochondrial outer membrane enzyme glycerol-3-phosphate acyltransferase esterifies an acyl-group to the sn-1 position of sn-glycerol 3-phosphate to form 1-acyl-sn-glycerol 3-phosphate (lysophosphatidic acid or LPA). Third, the enzyme 1-acyl-sn-glycerol-3-phosphate acyltransferase converts LPA into phosphatidic acid (PA or 1,2-diacyl-sn-glycerol 3-phosphate) by esterifying an acyl-group to the sn-2 position of the glycerol backbone. PA is then transferred to the inner mitochondrial membrane to continue cardiolipin synthesis. Fourth, magnesium-dependent phosphatidate cytidylyltransferase catalyzes the conversion of PA into CDP-diacylglycerol. Fifth, CDP-diacylglycerol--glycerol-3-phosphate 3-phosphatidyltransferase synthesizes phosphatidylglycerophosphate (PGP). Sixth, phosphatidylglycerophosphatase and protein-tyrosine phosphatase dephosphorylates PGP to form phosphatidylglycerol (PG). Last, cardiolipin synthase catalyzes the synthesis of cardiolipin by transferring a phosphatidyl group from a second CDP-diacylglycerol to PG. It requires a divalent metal cation cofactor.

Reactions among these elements
1. Dihydroxyacetone phosphate + NADH => Glycerol 3-phosphate + NAD; catalysed by Glycerol-3-phosphate dehydrogenase [NAD(+)], cytoplasmic (Gpd1)
2. CDP-DG(14:0/18:2(9Z,12Z)) + Glycerol 3-phosphate => PGP(14:0/18:2(9Z,12Z)) + Cytidine monophosphate; catalysed by CDP-diacylglycerol--glycerol-3-phosphate 3-phosphatidyltransferase, mitochondrial
3. Tetradecanoyl-CoA  + Glycerol 3-phosphate => Coenzyme A + LysoPA(14:0/0:0); catalysed by Glycerol-3-phosphate acyltransferase (Gpam), glycerol-3-phosphate acyltransferase
4. LysoPA(14:0/0:0) + Linoleoyl-CoA => Coenzyme A + PA(14:0/18:2(9Z,12Z)); catalysed by 1-Acyl-sn-glycerol-3-phosphate acyltransferase epsilon

Proteins
Glycerol-3-phosphate dehydrogenase [NAD(+)], cytoplasmic (Gpd1, P13707); Glycerol-3-phosphate dehydrogenase [NAD(+)], cytoplasmic (Gpd1, Q5DTS5); 1-Acyl-sn-glycerol-3-phosphate acyltransferase epsilon (Agpat5, Q9D1E8); 1-acyl-sn-glycerol-3-phosphate acyltransferase epsilon (Agpat5, Q8CGN6); Phosphatidate cytidylyltransferase 2 (Cds2, Q99L43); Phosphatidate cytidylyltransferase 2 (Cds2, Q6NSU1); CDP-diacylglycerol--glycerol-3-phosphate 3-phosphatidyltransferase, mitochondrial (Pgs1, Q8BHF7); CDP-diacylglycerol--glycerol-3-phosphate 3-phosphatidyltransferase, mitochondrial (Pgs1, Q8R4R7); Phosphatidylglycerophosphatase and protein-tyrosine phosphatase 1 (Ptpmt1, Q66GT5); Phosphatidylglycerophosphatase and protein-tyrosine phosphatase 1 (Ptpmt1, Q9D622); Glycerol-3-phosphate acyltransferase; Cardiolipin synthase

Genes in the diagram
Gpam, Crls1

Metabolites
CDP-DG(14:0/18:2(9Z,12Z)); Coenzyme A; Cytidine monophosphate; Cytidine triphosphate; Dihydroxyacetone phosphate; Glycerol 3-phosphate; Hydrogen Ion; Linoleoyl-CoA; LysoPA(14:0/0:0); NAD; NADH; PA(14:0/18:2(9Z,12Z)); PG(16:0/16:0); PGP(14:0/18:2(9Z,12Z)); Phosphate; Pyrophosphate; Tetradecanoyl-CoA ; Water

References
PMID 3027100, PMID 3755721, PMID 3015943, PMID 1721057, PMID 16682971, PMID 16141072